L_lactis_310 (DriesClose/Validation-PaRMMoSaHN): pyruvate decarboxylation to acetyl CoA
Organism: an organism or community that the file does not name
11 reactions and 9 genes.

reaction | equation | compartment | EC | gene rule | PMID
pyruvate:NAD+ 2-oxidoreductase (CoA-acetylating) | Pyruvate + NAD + CoA -> CO2 + NADH + Acetyl-CoA | cytosol | 1.8.1.4, 1.6.4.3 | (MAHDIM_00660 and MAHDIM_00665) or MAHDIM_00650 or MAHDIM_00655 or MAHDIM_11785 | -
acetyl-CoA:enzyme N6-(dihydrolipoyl)lysine S-acetyltransferase | Acetyl-CoA + Dihydrolipoamide <-> CoA + S-Acetyldihydrolipoamide | cytosol | 2.3.1.12 | MAHDIM_00655 | -
2-(alpha-Hydroxyethyl)thiamine diphosphate:lipoamide | 2-Hydroxyethyl-ThPP + Lipoamide <-> TPP + S-Acetyldihydrolipoamide | cytosol | 1.2.4.1 | MAHDIM_00660 and MAHDIM_00665 | -
pyruvate:thiamin diphosphate acetaldehydetransferase (decarboxylating) | H+ + Pyruvate + TPP -> CO2 + 2-Hydroxyethyl-ThPP | cytosol | 2.2.1.6, 4.1.3.18 | MAHDIM_00660 and (MAHDIM_00665 or MAHDIM_06900) and (MAHDIM_06735 or MAHDIM_06895 or MAHDIM_11745) | -
glycine synthase | NAD + Glycine + Tetrahydrofolate -> CO2 + NADH + NH3 + 5-10-Methylenetetrahydrofolate | cytosol | 1.8.1.4, 1.6.4.3 | MAHDIM_00650 or MAHDIM_11785 | -
Dihydrolipoamide:NAD+ oxidoreductase | NAD + Dihydrolipoamide <-> H+ + NADH + Lipoamide | cytosol | 1.8.1.4, 1.6.4.3 | MAHDIM_00650 or MAHDIM_11785 | -
pyruvate:[dihydrolipoyllysine-residue acetyltransferase]-lipoyllysine 2-oxidoreductase (decarboxylating, acceptor-acetylating) | H+ + Pyruvate + Lipoamide -> CO2 + S-Acetyldihydrolipoamide | cytosol | 1.2.4.1 | MAHDIM_00660 and MAHDIM_00665 | -
2-oxoadipate dehydrogenase complex | H+ + NAD + CoA + 2-Oxoadipate -> CO2 + NADH + Glutaryl-CoA | cytosol | 1.8.1.4, 1.6.4.3 | MAHDIM_00650 or MAHDIM_00655 or MAHDIM_11785 | -
dihydrolipoylprotein:NAD+ oxidoreductase | NAD + Dihydrolipolprotein <-> H+ + NADH + Lipoylprotein | cytosol | 1.8.1.4, 1.6.4.3 | MAHDIM_00650 or MAHDIM_11785 | -
2-Oxoglutarate dehydrogenase complex | NAD + 2-Oxoglutarate + CoA -> CO2 + NADH + Succinyl-CoA | cytosol | 1.8.1.4, 1.6.4.3 | MAHDIM_00650 or MAHDIM_00655 or MAHDIM_11785 | -
enzyme N6-(dihydrolipoyl)lysine:NAD+ oxidoreductase | NAD + Dihydrolipoamide-E <-> H+ + NADH + Enzyme N6-(lipoyl)lysine | cytosol | 1.8.1.4, 1.6.4.3 | MAHDIM_00650 or MAHDIM_11785 | -